Oxidative Phosphorylation in Nitrosomonas europaea
Subsystem of iGC535_Chlorobenzene (abzuniga22/gem3), a genome-scale metabolic model of Nitrosomonas europaea. It holds 15 reactions and 38 genes.

reaction | equation | compartment | EC | gene rule | PMID
ATPS4rpp: ATP synthase (four protons for one ATP) (periplasm) | ADP [cytosol] + Phosphate [cytosol] + 4 H+ [periplasm] <=> ATP [cytosol] + 3 H+ [cytosol] + H2O [cytosol] | several | 3.6.3.14 | (ALW85_RS01040) and (ALW85_RS01045) and (ALW85_RS01050) and (ALW85_RS01055) and (ALW85_RS01060) and (ALW85_RS01065) and (ALW85_RS01070) and (ALW85_RS01075) | -
GLCDpp: Glucose dehydrogenase (ubiquinone-8 as acceptor) (periplasm) | H2O [periplasm] + Ubiquinone-8 [cytosol] + D-Glucose [periplasm] => Ubiquinol-8 [cytosol] + H+ [periplasm] + D-Gluconate [periplasm] | several | - | ALW85_RS10395 | -
NADH18pp: NADH dehydrogenase (demethylmenaquinone-8 & 3 protons) (periplasm) | 4 H+ [cytosol] + NADH [cytosol] + 2-Demethylmenaquinone 8 [cytosol] => 2-Demethylmenaquinol 8 [cytosol] + NAD+ [cytosol] + 3 H+ [periplasm] | several | 1.6.5.3 | (ALW85_RS09185) and (ALW85_RS09190) and (ALW85_RS09195) and (ALW85_RS09200) and (ALW85_RS09205) and (ALW85_RS09210) and (ALW85_RS09215) and (ALW85_RS09220) and (ALW85_RS09225) and (ALW85_RS09230) and (ALW85_RS09235) and (ALW85_RS09240) and (ALW85_RS09245) and (ALW85_RS09250) | -
THD2pp: NAD(P) transhydrogenase (periplasm) | NADH [cytosol] + NADP+ [cytosol] + 2 H+ [periplasm] => 2 H+ [cytosol] + NAD+ [cytosol] + NADPH [cytosol] | several | 1.6.1.1 | ALW85_RS04505 and ALW85_RS04500 | -
NADTRHD: NAD transhydrogenase | NAD+ + NADPH => NADH + NADP+ | cytosol | 1.6.1.1, 1.6.1.2, 1.6.1.3 | (ALW85_RS04495) and (ALW85_RS04500) and (ALW85_RS04505) | -
NADH16pp: NADH dehydrogenase (ubiquinone-8 & 3 protons) (periplasm) | 4 H+ [cytosol] + NADH [cytosol] + Ubiquinone-8 [cytosol] <=> NAD+ [cytosol] + Ubiquinol-8 [cytosol] + 3 H+ [periplasm] | several | 1.6.5.3 | ALW85_RS09225 and ALW85_RS09240 and ALW85_RS09190 and ALW85_RS09230 and ALW85_RS09185 and ALW85_RS09205 and ALW85_RS09245 and ALW85_RS09210 and ALW85_RS09250 and ALW85_RS09200 and ALW85_RS09215 and ALW85_RS09195 | -
NADH17pp: NADH dehydrogenase (menaquinone-8 & 3 protons) (periplasm) | 4 H+ [cytosol] + Menaquinone 8 [cytosol] + NADH [cytosol] => Menaquinol 8 [cytosol] + NAD+ [cytosol] + 3 H+ [periplasm] | several | 1.6.5.3 | (ALW85_RS09185) and (ALW85_RS09190) and (ALW85_RS09195) and (ALW85_RS09200) and (ALW85_RS09205) and (ALW85_RS09210) and (ALW85_RS09215) and (ALW85_RS09220) and (ALW85_RS09225) and (ALW85_RS09230) and (ALW85_RS09235) and (ALW85_RS09240) and (ALW85_RS09245) and (ALW85_RS09250) | -
CYTBD2pp: Cytochrome oxidase bd (menaquinol-8: 2 protons) (periplasm) | 0.5 O2 [cytosol] + 2 H+ [cytosol] + Menaquinol 8 [cytosol] => H2O [cytosol] + Menaquinone 8 [cytosol] + 2 H+ [periplasm] | several | - | ALW85_RS01985 and ALW85_RS00830 | -
SUCDi: Succinate dehydrogenase (irreversible) | Succinate + Ubiquinone-8 => Fumarate + Ubiquinol-8 | cytosol | - | ALW85_RS05445 and ALW85_RS05450 and ALW85_RS05455 and ALW85_RS12360 | -
FRD7: Fumarate reductase | Fumarate + Ubiquinol-8 => Succinate + Ubiquinone-8 | cytosol | - | (ALW85_RS05445) and (ALW85_RS05450) and (ALW85_RS05455) and (ALW85_RS12360) | -
CYT552OXI: Cytochrome c552 oxidase | 0.5 O2 [cytosol] + 4 H+ [cytosol] + 2 Cytochrome c552 reduced [periplasm] => H2O [cytosol] + 2 H+ [periplasm] + 2 Cytochrome c552 oxidized [periplasm] | several | - | (ALW85_RS05280) or (ALW85_RS05295 and ALW85_RS05300) | -
CYTbc1: CytCbc1 reductase using ubiquinol-8 | Ubiquinol-8 [cytosol] + 2 Cytochrome c552 oxidized [periplasm] => Ubiquinone-8 [cytosol] + 2 H+ [periplasm] + 2 Cytochrome c552 reduced [periplasm] | several | - | (ALW85_RS04225) and (ALW85_RS04230) | -
CYTPER: Cytochrome c552  peroxidase Nitrosomonas | 2 H+ + Hydrogen peroxide + 2 Cytochrome c552 reduced => 2 H2O + 2 Cytochrome c552 oxidized | periplasm | - | - | -
Q8H2ASE: Ubiquinol Synthase | Ubiquinone-8 [cytosol] + 2 H+ [periplasm] + 2 Membrane Cytochrome c522 reduced [cytosol] => Ubiquinol-8 [cytosol] + 2 Membrane Cytochrome c522 oxidized [cytosol] | several | - | ALW85_RS03560 | -
CYTEX: Cytochrome exchange | cytochrome c554 [periplasm] + Membrane Cytochrome c522 oxidized [cytosol] => cytochrome c554 [cytosol] + Membrane Cytochrome c522 reduced [cytosol] | several | - | - | -

Genes: ALW85_RS01040, ALW85_RS01045, ALW85_RS01050, ALW85_RS01055, ALW85_RS01060, ALW85_RS01065, ALW85_RS01070, ALW85_RS01075, ALW85_RS10395, ALW85_RS09185, ALW85_RS09190, ALW85_RS09195, ALW85_RS09200, ALW85_RS09205, ALW85_RS09210, ALW85_RS09215, ALW85_RS09220, ALW85_RS09225, ALW85_RS09230, ALW85_RS09235, ALW85_RS09240, ALW85_RS09245, ALW85_RS09250, ALW85_RS05445, ALW85_RS05450, ALW85_RS05455, ALW85_RS12360, ALW85_RS04505, ALW85_RS04500, ALW85_RS04495, ALW85_RS01985, ALW85_RS00830, ALW85_RS05280, ALW85_RS05295, ALW85_RS05300, ALW85_RS04225, ALW85_RS04230, ALW85_RS03560